Lactobacillus_rhamnosus (ChildrenGutMicrobialGEMs): Pentose phosphate pathway
Organism: Lacticaseibacillus rhamnosus
19 reactions.

1. 2-Deoxy-D-ribose 1-phosphate 1,5-phosphomutase, EC 5.4.2.7
   deoxyribose-1-phosphate <=> deoxyribose-5-phosphate  (cyrosol)

2. Deoxyribokinase, EC 2.7.1.15
   ADP + deoxyribose-5-phosphate <=> ATP + Thyminose  (cyrosol)

3. 2-Deoxy-D-ribose-5-phosphate acetaldehyde-lyase, EC 4.1.2.4
   deoxyribose-5-phosphate <=> Glyceraldehyde3-phosphate + Acetaldehyde  (cyrosol)

4. Sedoheptulose-7-phosphate:D-glyceraldehyde-3-phosphate, EC 2.2.1.2
   Glyceraldehyde3-phosphate + Sedoheptulose7-phosphate <=> D-fructose-6-phosphate + D-Erythrose4-phosphate  (cyrosol)

5. 2-dehydro-3-deoxy-D-gluconate-6-phosphate, EC 4.1.2.-
   2-Keto-3-deoxy-6-phosphogluconate <=> Pyruvate + Glyceraldehyde3-phosphate  (cyrosol)

6. Sedoheptulose-7-phosphate:D-glyceraldehyde-3-phosphate, EC 2.2.1.1
   Glyceraldehyde3-phosphate + Sedoheptulose7-phosphate => D-Xylulose5-phosphate + ribose-5-phosphate  (cyrosol)
   Genes: unknown gene

7. ATP:D-ribose 5-phosphotransferase, EC 2.7.1.15
   ATP + D-Ribose <=> ADP + ribose-5-phosphate  (cyrosol)

8. ATP:D-ribose-5-phosphate pyrophosphotransferase, EC 2.7.6.1
   ATP + ribose-5-phosphate <=> AMP + PRPP  (cyrosol)

9. D-Ribose-5-phosphate ketol-isomerase, EC 5.3.1.6
   ribose-5-phosphate <=> D-Ribulose5-phosphate  (cyrosol)

10. D-Ribulose-5-phosphate 3-epimerase, EC 5.1.3.1
   D-Ribulose5-phosphate <=> D-Xylulose5-phosphate  (cyrosol)

11. D-Xylulose 5-phosphate D-glyceraldehyde-3-phosphate-lyase, EC 4.1.2.22
   H+ + D-Xylulose5-phosphate + Phosphate => Acetylphosphate + H2O + Glyceraldehyde3-phosphate  (cyrosol)

12. D-Ribose 1,5-phosphomutase, EC 5.4.2.2
   Ribose 1-phosphate <=> ribose-5-phosphate  (cyrosol)

13. beta-D-Glucose-6-phosphate:NADP+ 1-oxoreductase, EC 1.1.1.49
   NADP + beta-D-Glucose 6-phosphate <=> H+ + NADPH + 6-phospho-D-glucono-1-5-lactone  (cyrosol)

14. 6-Phospho-D-glucono-1,5-lactone lactonohydrolase, EC 3.1.1.31
   H2O + 6-phospho-D-glucono-1-5-lactone => H+ + 6-Phospho-D-gluconate  (cyrosol)

15. 6-Phospho-D-gluconate:NADP+ 2-oxidoreductase (decarboxylating), EC 1.1.1.44
   NADP + 6-Phospho-D-gluconate => CO2 + NADPH + D-Ribulose5-phosphate  (cyrosol)

16. ATP:D-Gluconate 6-phosphotransferase, EC 2.7.1.12
   ATP + GLCN <=> ADP + 6-Phospho-D-gluconate  (cyrosol)

17. ATP:2-dehydro-3-deoxy-D-gluconate 6-phosphotransferase, EC 2.7.1.45
   ATP + 2-keto-3-deoxygluconate <=> ADP + 2-Keto-3-deoxy-6-phosphogluconate  (cyrosol)

18. beta-D-Glucose:NAD+ 1-oxoreductase, EC 1.1.1.118
   NAD + beta-D-Glucose <=> H+ + NADH + Gluconolactone  (cyrosol)

19. beta-D-Glucose:NADP+ 1-oxoreductase, EC 1.1.1.119
   NADP + beta-D-Glucose <=> H+ + NADPH + Gluconolactone  (cyrosol)